One subsystem of SRR22360819_bin.20 (ParkinsonLab/Chicken_microbiome), a genome-scale metabolic model of an organism or community that the file does not name: 5 reactions and 3 genes.

1. 5,10-methylenetetrahydrofolate:NADP+ oxidoreductase, EC 1.5.1.5
   NADP + 5-10-Methylenetetrahydrofolate ⇌ NADPH + 5-10-Methenyltetrahydrofolate  (cytosol)
   Genes: k141_35341_1307_2134

2. 5,10-Methenyltetrahydrofolate 5-hydrolase(decyclizing), EC 3.5.4.9
   H2O + 5-10-Methenyltetrahydrofolate ⇌ H+ + 10-Formyltetrahydrofolate  (cytosol)
   Genes: k141_35341_1307_2134

3. Formate:tetrahydrofolate ligase (ADP-forming), EC 6.3.4.3
   ATP + Formate + Tetrahydrofolate → Phosphate + ADP + 10-Formyltetrahydrofolate  (cytosol)
   Genes: k141_35341_3_1286

4. 5,10-Methylenetetrahydrofolate:glycine hydroxymethyltransferase, EC 2.1.2.1
   H2O + Glycine + 5-10-Methylenetetrahydrofolate ⇌ L-Serine + Tetrahydrofolate  (cytosol)
   Genes: k141_128826_1016_3

5. 5,10-methylenetetrahydromethanopterin:glycine hydroxymethyltransferase, EC 2.1.2.1
   L-Serine + H4MPT → H2O + Glycine + 5,10-Methylenetetrahydromethanopterin  (cytosol)
   Genes: k141_128826_1016_3 Closed in the default model.

Genes: k141_35341_3_1286, k141_128826_1016_3, k141_35341_1307_2134

Subsystem: folate transformations I